Lysine biosynthesis in Limosilactobacillus reuteri
Subsystem of Lactobacillus reuteri strain KLR3002 (Tjmoutinho/Lactobacillus), a genome-scale metabolic model of Limosilactobacillus reuteri. It holds 7 reactions and 4 genes.
The model file names no subsystems; reactions are grouped by the subsystem or pathway that their identifiers have in BiGG, VMH, KEGG or MetaCyc, so a group may be only a fragment of its pathway.

1. N6-Acetyl-LL-2,6-diaminoheptanedioate amidohydrolase (rxn01972_c), EC 3.5.1.47
   H2O + N-acetyl-LL-2,6-diaminopimelate <-> Acetate + LL-2,6-Diaminopimelate  (cytosol)
   Genes: 1598_._299_._peg_._628

2. LL-2,6-Diaminoheptanedioate 2-epimerase (rxn01974_c), EC 5.1.1.7
   LL-2,6-Diaminopimelate <-> meso-2,6-Diaminopimelate  (cytosol)
   Genes: 1598_._299_._peg_._624

3. meso-2,6-diaminoheptanedioate carboxy-lyase (L-lysine-forming) (rxn00313_c), EC 4.1.1.20
   H+ + meso-2,6-Diaminopimelate <-> CO2 + L-Lysine  (cytosol)
   Genes: 1598_._299_._peg_._626

4. UDP-N-acetylmuramoyl-L-alanyl-D-glutamate:(L)-meso-2,6-diaminoheptanedioate gamma-ligase (ADP-forming) (rxn02011_c), EC 6.3.2.13
   ATP + meso-2,6-Diaminopimelate + UDP-N-acetylmuramoyl-L-alanyl-D-glutamate -> ADP + Phosphate + H+ + UDP-N-acetylmuramoyl-L-alanyl-D-gamma-glutamyl-meso-2-6-diaminopimelate  (cytosol)

5. UDP-N-acetylmuramoyl-L-alanyl-D-glutamyl-meso-2,6-diaminoheptanedioate:D-alanyl-D-alanine ligase(ADP-forming) (rxn03164_c), EC 6.3.2.10, 6.3.2.15
   ATP + Ala-Ala + UDP-N-acetylmuramoyl-L-alanyl-D-gamma-glutamyl-meso-2-6-diaminopimelate -> ADP + Phosphate + H+ + UDP-N-acetylmuramoyl-L-alanyl-D-glutamyl-6-carboxy-L-lysyl-D-alanyl- D-alanine  (cytosol)

6. rxn03012 (rxn03012_c), EC 3.5.99.-
   L-2-Amino-6-oxopimelate -> H2O + H+ + tetrahydrodipicolinate  (cytosol)

7. Acetyl-CoA:L-2,3,4,5-tetrahydrodipicolinate N2-acetyltransferase (rxn03030_c), EC 2.3.1.89
   H2O + Acetyl-CoA + tetrahydrodipicolinate <-> CoA + L-2-Acetamido-6-oxopimelate  (cytosol)
   Genes: 1598_._299_._peg_._627

Genes: 1598_._299_._peg_._627, 1598_._299_._peg_._624, 1598_._299_._peg_._628, 1598_._299_._peg_._626